One subsystem of Path2Models BMID000000141991, a genome-scale metabolic model of Bacillus cereus (strain B4264): 14 reactions and 17 genes.
The model assigns no subsystems; reactions are grouped by the KEGG pathway of their KEGG reaction, so a group may be only a fragment of its pathway. Arrows are two-way because the pipeline did not curate directions.

1. alpha-D-Glucose 1-phosphate 1,6-phosphomutase, EC 5.4.2.10, 5.4.2.2, 5.4.2.5, 5.4.2.6, 5.4.2.8
   alpha-D-glucose 6-phosphate(2-) <-> alpha-D-glucose 1-phosphate(2-)  (intracellular)
   Genes: BCB4264_A5051 or MetaCyc_GI1K_5006_MONOMER

2. UTP:alpha-D-glucose-1-phosphate uridylyltransferase, EC 2.7.7.9
   H(+) + diphosphate(3-) + UDP-D-glucose(2-) <-> H(+) + UTP (3-) + alpha-D-glucose 1-phosphate(2-)  (intracellular)
   Genes: BCB4264_A5050 or MetaCyc_GI1K_5005_MONOMER

3. UTP:D-Tagatose 6-phosphate 1-phosphotransferase, EC 2.7.1.11
   2 H(+) + D-tagatose 1,6-bisphosphate + UDP <-> UTP (3-) + D-tagatofuranose 6-phosphate(2-)  (intracellular)
   Genes: BCB4264_A4709

4. ATP:D-tagatose-6-phosphate 1-phosphotransferase, EC 2.7.1.11, 2.7.1.144, 2.7.1.145, 2.7.1.56
   H(+) + D-tagatose 1,6-bisphosphate + ADP <-> ATP + D-tagatofuranose 6-phosphate(2-)  (intracellular)
   Genes: BCB4264_A4709

5. CTP:D-Tagatose 6-phosphate 1-phosphotransferase, EC 2.7.1.11
   2 H(+) + D-tagatose 1,6-bisphosphate + CDP <-> CTP(3-) + D-tagatofuranose 6-phosphate(2-)  (intracellular)
   Genes: BCB4264_A4709

6. ITP:D-Tagatose 6-phosphate 1-phosphotransferase, EC 2.7.1.11
   2 H(+) + D-tagatose 1,6-bisphosphate + IDP <-> ITP(3-) + D-tagatofuranose 6-phosphate(2-)  (intracellular)
   Genes: BCB4264_A4709

7. ATP:alpha-D-glucose 6-phosphotransferase, EC 2.7.1.1, 2.7.1.2
   H(+) + alpha-D-glucose 6-phosphate(2-) + ADP <-> ATP + alpha-D-glucose  (intracellular)
   Genes: BCB4264_A4377

8. alpha-D-Glucose 6-phosphate phosphohydrolase, EC 3.1.3.9
   H2O + alpha-D-glucose 6-phosphate(2-) <-> phosphate + alpha-D-glucose  (intracellular)
   Genes: BCB4264_A4377

9. Stachyose fructohydrolase, EC 3.2.1.26
   stachyose + H2O <-> beta-D-fructofuranose + manninotriose  (intracellular)
   Genes: BCB4264_A0809

10. sucrose glucohydrolase, EC 3.2.1.10, 3.2.1.20, 3.2.1.26, 3.2.1.48
   sucrose + H2O <-> beta-D-fructofuranose + D-glucopyranose  (intracellular)
   Genes: BCB4264_A0427 or BCB4264_A4121

11. Raffinose fructohydrolase, EC 3.2.1.26
   H2O + raffinose <-> melibiose + beta-D-fructofuranose  (intracellular)
   Genes: BCB4264_A0809

12. UDP-glucose 4-epimerase, EC 5.1.3.2
   UDP-D-glucose(2-) <-> UDP-alpha-D-galactose  (intracellular)
   Genes: BCB4264_A0323 or BCB4264_A0510 or BCB4264_A5388 or BCB4264_A5574 or MetaCyc_GI1K_324_MONOMER or MetaCyc_GI1K_5339_MONOMER or MetaCyc_GI1K_5523_MONOMER

13. UDP-D-galactopyranose furanomutase, EC 5.4.99.9
   UDP-alpha-D-galactose <-> UDP-alpha-D-galactofuranose  (intracellular)

14. N-acetyl-D-galactosamine 6-phosphate amidohydrolase, EC 3.5.1.25
   H2O + N-acetyl-D-galactosamine 6-phosphate <-> acetate + D-galactosamine 6-phosphate  (intracellular)
   Genes: MetaCyc_GI1K_4126_MONOMER

Genes: BCB4264_A5051, MetaCyc_GI1K_5006_MONOMER, BCB4264_A4377, BCB4264_A5050, MetaCyc_GI1K_5005_MONOMER, BCB4264_A4709, BCB4264_A0809, BCB4264_A0427, BCB4264_A4121, BCB4264_A0323, BCB4264_A0510, BCB4264_A5388, BCB4264_A5574, MetaCyc_GI1K_324_MONOMER, MetaCyc_GI1K_5339_MONOMER, MetaCyc_GI1K_5523_MONOMER, MetaCyc_GI1K_4126_MONOMER

Subsystem: Galactose metabolism